Phosphatidylethanolamine Biosynthesis PE(20:0/22:6(4Z,8Z,10Z,13Z,16Z,19Z)-OH(7)) (SMP0127359, PW128978)

Organism: Homo sapiens
Category: Metabolite Pathway / Metabolic

Summary:
Phosphatidylethanolamines (PE) are a class of phospholipids that incorporate a phosphoric acid headgroup into a diacylglycerol backbone. They are the second most abundant phospholipid in eukaryotic cell membranes, and contrary to phosphatidylcholine, it is concentrated with phosphatidylserine in the cell membrane's inner leaflet. In Homo sapiens, there exist two phosphatidylethanolamine biosynthesis pathways. In the visualization, all enzymes that are dark green in colour are membrane-localized. The first pathway synthesizes phosphatidylethanolamine from ethanolamine via the Kennedy pathway. First, the cytosol-localized enzyme choline/ethanolamine kinase catalyzes the conversion of choline into phosphocholine. Second, choline-phosphate cytidylyltransferase, localized to the endoplasmic reticulum membrane, catalyzes the conversion of phosphocholine to CDP-choline. Last, choline/ethanolaminephosphotransferase catalyzes phosphatidylcholine biosynthesis from CDP-choline. It requires either magnesium or manganese ions as cofactors. Phosphatidylethanolamine is also synthesized from phosphatidylserine at the mitochondrial inner membrane by phosphatidylserine decarboxylase. Phosphatidylserine, itself, is synthesized using a base-exchange reaction with phosphatidylcholine. This reaction is catalyzed by phosphatidylserine synthase which is located in the endoplasmic reticulum membrane.

Reactions among these elements:
1. Ethanolamine + Adenosine triphosphate => O-Phosphoethanolamine + Adenosine diphosphate + Hydrogen Ion; catalyst: Choline/ethanolamine kinase (CHKA)
2. Cytidine triphosphate + O-Phosphoethanolamine => Pyrophosphate + CDP-ethanolamine; catalyst: Ethanolamine-phosphate cytidylyltransferase (PCYT2)

Proteins:
Choline/ethanolamine kinase (CHKB, Q9Y259); Ethanolamine-phosphate cytidylyltransferase (PCYT2, Q99447); PhosphatidylSerine SYnthase; Choline/EthanolaminePhosphoTransferase

Genes in the diagram:
CHKA, PTDSS1, PISD, CEPT1

Metabolites:
Adenosine diphosphate; Adenosine triphosphate; Carbon dioxide; CDP-ethanolamine; Choline; Cytidine monophosphate; Cytidine triphosphate; Ethanolamine; Hydrogen Ion; L-Serine; O-Phosphoethanolamine; Phosphatidylcholine; Pyrophosphate

References:
PMID 22791820, PMID 10893425, PMID 19915674, PMID 1618328, PMID 16554811, PMID 15489334, PMID 9083101, PMID 14702039